Glycolysis/gluconeogenesis in Corynebacterium tuberculostearicum SK141
Subsystem of AGORA 1.03 Corynebacterium tuberculostearicum SK141, a genome-scale metabolic model of Corynebacterium tuberculostearicum SK141. It holds 24 reactions and 26 genes.

- acetaldehyde + H2O + NAD+ -> acetate + 2 H+ + NADH in the cytosol. Aldehyde Dehydrogenase (Acetaldehyde, NAD) (EC 1.2.1.3, 1.2.1.5), encoded by g.2253.peg.700.
- D-Glycerate 2-phosphate <-> H2O + Phosphoenolpyruvate in the cytosol. Enolase (EC 4.2.1.11), encoded by 553206.4.peg.1671.
- ADP + H+ + Phosphoenolpyruvate -> ATP + pyruvate in the cytosol. Pyruvate Kinase (EC 2.7.1.40), encoded by g.2253.peg.608.
- (S)-lactate + NAD+ <-> H+ + NADH + pyruvate in the cytosol. L-Lactate Dehydrogenase (EC 1.1.1.27), encoded by g.2253.peg.1124 or g.2253.peg.1124.
- ATP + D-Fructose 1-phosphate -> ADP + D-Fructose 1,6-bisphosphate + H+ in the cytosol. fructose-1-phosphate kinase (EC 2.7.1.56), encoded by 553206.4.peg.1433.
- D-Fructose 1,6-bisphosphate <-> Dihydroxyacetone phosphate + Glyceraldehyde 3-phosphate in the cytosol. Fructose-Bisphosphate Aldolase (EC 4.1.2.13), encoded by 553206.4.peg.1823.
- Dihydroxyacetone phosphate <-> Glyceraldehyde 3-phosphate in the cytosol. Triose-Phosphate Isomerase (EC 5.3.1.1), encoded by 553206.4.peg.1309.
- Glyceraldehyde 3-phosphate + NAD+ + phosphate <-> 3-Phospho-D-glyceroyl phosphate + H+ + NADH in the cytosol. Glyceraldehyde-3-Phosphate Dehydrogenase (EC 1.2.1.12, 1.2.1.59), encoded by 553206.4.peg.1311.
- 3-Phospho-D-glyceroyl phosphate <-> 2,3-bisphosphonato-D-glycerate(5-) + H+ in the cytosol. Diphosphoglyceromutase (EC 5.4.2.4), encoded by g.2253.peg.22.
- Glyceraldehyde 3-phosphate + NADP+ + phosphate <-> 3-Phospho-D-glyceroyl phosphate + H+ + NADPH in the cytosol. D-Glyceraldehyde-3-phosphate:NADP+ oxidoreductase(phosphorylating), encoded by 553206.4.peg.1690.
- 3-Phospho-D-glycerate + ATP <-> 3-Phospho-D-glyceroyl phosphate + ADP in the cytosol. Phosphoglycerate Kinase (EC 2.7.2.3), encoded by 553206.4.peg.1310.
- D-Fructose 1,6-bisphosphate + H2O -> D-Fructose 6-phosphate + phosphate in the cytosol. Fructose-Bisphosphatase (EC 3.1.3.11), encoded by 553206.4.peg.709.
- beta-D-glucose 6-phosphate <-> D-Fructose 6-phosphate in the cytosol. beta-D-Glucose 6-phosphate ketol-isomerase (EC 5.3.1.9), encoded by g.2253.peg.396.
- ATP + D-Fructose 6-phosphate -> ADP + D-Fructose 1,6-bisphosphate + H+ in the cytosol. Phosphofructokinase (EC 2.7.1.11), encoded by 553206.4.peg.870.
- D-Glucose 6-phosphate <-> D-Fructose 6-phosphate in the cytosol. Glucose-6-Phosphate Isomerase (EC 5.3.1.9), encoded by 553206.4.peg.1109.
- ATP + D-Glucose 1-phosphate + H+ -> ADP alpha-D-glucoside(2-) + Diphosphate in the cytosol. glucose-1-phosphate adenylyltransferase (EC 2.7.7.27), encoded by unknown gene and g.2253.peg.1161.
- D-glucose + triphosphate(5-) -> D-Glucose 6-phosphate + H+ + Diphosphate in the cytosol. Polyphosphate glucokinase (EC 2.7.1.63), encoded by 553206.4.peg.1407.
- D-Glucose 6-phosphate <-> beta-D-glucose 6-phosphate in the cytosol. alpha-D-Glucose 6-phosphate ketol-isomerase (EC 5.1.3.15, 5.3.1.9), encoded by g.2253.peg.396.
- D-Glucose 1-phosphate <-> D-Glucose 6-phosphate in the cytosol. Phosphoglucomutase (EC 5.4.2.2, 5.4.2.5, 5.4.2.8), encoded by g.2253.peg.1992.
- ATP + D-glucose -> ADP + D-Glucose 6-phosphate + H+ in the cytosol. Hexokinase (D-Glucose:ATP) (EC 2.7.1.1, 2.7.1.2), no gene assigned.
- dihydrolipoamide + NAD+ -> H+ + lipoamide + NADH in the cytosol. pyruvate dehydrogenase (dihydrolipoamide dehydrogenase), encoded by g.2253.peg.1487 or g.2253.peg.1632.
- GTP + Oxaloacetate -> CO2 + GDP + Phosphoenolpyruvate in the cytosol. Phosphoenolpyruvate Carboxykinase (GTP), encoded by 553206.4.peg.462.
- ATP + D-Tagatose 6-phosphate -> ADP + H+ + D-Tagatose 1,6-biphosphate in the cytosol. Phosphofructokinase (EC 2.7.1.11, 2.7.1.144, 2.7.1.56), encoded by (unknown gene and g.2253.peg.477) or g.2253.peg.2069 or (g.2253.peg.692 or g.2253.peg.547).
- D-Glycerate 2-phosphate <-> 3-Phospho-D-glycerate in the cytosol. Phosphoglycerate Mutase (EC 5.4.2.1, 5.4.2.11, 5.4.2.12), encoded by 553206.4.peg.556.

Genes: g.2253.peg.700, g.2253.peg.22, 553206.4.peg.1671, 553206.4.peg.1823, 553206.4.peg.709, 553206.4.peg.1433, g.2253.peg.396, 553206.4.peg.1311, 553206.4.peg.1690, g.2253.peg.1161, 553206.4.peg.1407, g.2253.peg.1124, g.2253.peg.1487, g.2253.peg.1632, 553206.4.peg.462, 553206.4.peg.870, g.2253.peg.477, g.2253.peg.2069, g.2253.peg.692, g.2253.peg.547, 553206.4.peg.1109, 553206.4.peg.1310, 553206.4.peg.556, g.2253.peg.1992, g.2253.peg.608, 553206.4.peg.1309